# Arginine and proline metabolism - Brachyspira pilosicoli 95/1000
KEGG pathway bpo00330
Organism: Brachyspira pilosicoli 95/1000 (Prokaryotes > Bacteria > Spirochaetota > Brachyspira)
Derived from the reference map by orthology, which does not show that the pathway is active here.
Class: Metabolism > Amino acid metabolism

Proline biosynthesis, glutamate => proline (module M00015, complete in this genome):
Step 1: L-Glutamate => L-Glutamyl 5-phosphate. ATP + L-Glutamate <=> ADP + L-Glutamyl 5-phosphate (R00239, EC 2.7.2.11). Catalysed by glutamate 5-kinase: proB (BP951000_1900).
Step 2: L-Glutamyl 5-phosphate => L-Glutamate 5-semialdehyde. L-Glutamate 5-semialdehyde + Orthophosphate + NADP+ <=> L-Glutamyl 5-phosphate + NADPH + H+ (R03313, EC 1.2.1.41). Catalysed by glutamate-5-semialdehyde dehydrogenase: proA (BP951000_0082).
Step 3: L-Glutamate 5-semialdehyde <=> (S)-1-Pyrroline-5-carboxylate. L-Glutamate 5-semialdehyde <=> (S)-1-Pyrroline-5-carboxylate + H2O (R03314). Non-enzymatic.
Step 4: (S)-1-Pyrroline-5-carboxylate <=> L-Proline. L-Proline + NADP+ <=> (S)-1-Pyrroline-5-carboxylate + NADPH + H+ (R01251, EC 1.5.1.2). Catalysed by pyrroline-5-carboxylate reductase: proC (BP951000_0093).

Further reactions:
- N4-Acetylaminobutanal => 4-Acetamidobutanoate. N4-Acetylaminobutanal + NAD+ + H2O <=> 4-Acetamidobutanoate + NADH + H+ (R05050, EC 1.2.1.3). Catalysed by aldehyde dehydrogenase (NAD+): ywdH (BP951000_2213).
- L-Arginine <=> Guanidinoacetate. L-Arginine + Glycine <=> L-Ornithine + Guanidinoacetate (R00565, EC 2.1.4.1). Catalysed by glycine amidinotransferase: BP951000_0055.
- (S)-1-Pyrroline-5-carboxylate <=> L-Proline. L-Proline + NAD+ <=> (S)-1-Pyrroline-5-carboxylate + NADH + H+ (R01248, EC 1.5.1.2). Catalysed by pyrroline-5-carboxylate reductase: proC.
- L-Arginine => L-Ornithine. L-Arginine + H2O <=> L-Ornithine + Urea (R00551, EC 3.5.3.1). Catalysed by arginase: rocF (BP951000_0803).
- 4-Aminobutanoate => 4-Guanidinobutanoate. L-Arginine + 4-Aminobutanoate <=> L-Ornithine + 4-Guanidinobutanoate (R01989, EC 2.1.4.1). Catalysed by glycine amidinotransferase: BP951000_0055.
- N-Carbamoylputrescine => Putrescine. N-Carbamoylputrescine + H2O <=> Putrescine + CO2 + Ammonia (R01152, EC 3.5.1.53). Catalysed by N-carbamoylputrescine amidase: BP951000_1413.
- 4-Aminobutyraldehyde => 4-Aminobutanoate. 4-Aminobutyraldehyde + NADP+ + H2O <=> 4-Aminobutanoate + NADPH + H+ (R01986, EC 1.2.1.3). Catalysed by aldehyde dehydrogenase (NAD+): ywdH.
- 4-Aminobutyraldehyde => 4-Aminobutanoate. 4-Aminobutyraldehyde + NAD+ + H2O <=> 4-Aminobutanoate + NADH + H+ (R02549, EC 1.2.1.3). Catalysed by aldehyde dehydrogenase (NAD+): ywdH.
- L-1-Pyrroline-3-hydroxy-5-carboxylate => Hydroxyproline. Hydroxyproline + NAD+ <=> L-1-Pyrroline-3-hydroxy-5-carboxylate + NADH + H+ (R03291, EC 1.5.1.2). Catalysed by pyrroline-5-carboxylate reductase: proC.
- L-1-Pyrroline-3-hydroxy-5-carboxylate => Hydroxyproline. Hydroxyproline + NADP+ <=> L-1-Pyrroline-3-hydroxy-5-carboxylate + NADPH + H+ (R03293, EC 1.5.1.2). Catalysed by pyrroline-5-carboxylate reductase: proC.
- L-erythro-4-Hydroxyglutamate => (4R)-4-Hydroxy-2-oxoglutarate. L-erythro-4-Hydroxyglutamate + 2-Oxoglutarate <=> (4R)-4-Hydroxy-2-oxoglutarate + L-Glutamate (R05052, EC 2.6.1.1). Catalysed by aspartate aminotransferase: aspC (BP951000_0265).

Modules complete in this genome:
- Proline biosynthesis, glutamate => proline (M00015)
